Terpenoid backbone biosynthesis in Escherichia coli O83 H1 str NRG 857C
Subsystem of AGORA2 Escherichia coli O83 H1 str NRG 857C, a genome-scale metabolic model of Escherichia coli O83 H1 str NRG 857C, version 2.01. It holds 16 reactions and 9 genes.

- Glyceraldehyde 3-phosphate + H+ + Pyruvate → CO2 + 1-deoxy-D-xylulose 5-phosphate in the cytosol. 1-deoxy-D-xylulose 5-phosphate synthase (EC 4.1.3.37), encoded by 685038.3.394.peg.
- 1-deoxy-D-xylulose 5-phosphate + H+ + NADPH ⇌ 2-C-methyl-D-erythritol 4-phosphate + NADP+ in the cytosol. 1-deoxy-D-xylulose reductoisomerase, reversible (EC 1.1.1.267), encoded by NRG857_00885.
- 2-C-methyl-D-erythritol 4-phosphate + CTP + H+ → 4-(cytidine 5-diphospho)-2-C-methyl-D-erythritol + Diphosphate in the cytosol. 2-C-methyl-D-erythritol 4-phosphate cytidylyltransferase (EC 2.7.7.60), encoded by NRG857_13465.
- 4-(cytidine 5-diphospho)-2-C-methyl-D-erythritol + ATP → 2-phospho-4-(cytidine 5-diphospho)-2-C-methyl-D-erythritol + ADP + H+ in the cytosol. 4-(cytidine 5-diphospho)-2-C-methyl-D-erythritol kinase (EC 2.7.1.148), encoded by NRG857_06185.
- 2-phospho-4-(cytidine 5-diphospho)-2-C-methyl-D-erythritol → 2-C-methyl-D-erythritol 2,4-cyclodiphosphate + CMP in the cytosol. 2-C-methyl-D-erythritol 2,4-cyclodiphosphate synthase (EC 4.6.1.12), encoded by NRG857_13460.
- 2-C-methyl-D-erythritol 2,4-cyclodiphosphate + NADH → 1-hydroxy-2-methyl-2-(E)-butenyl 4-diphosphate + H2O + NAD+ in the cytosol. 2C-methyl-D-erythritol 2,4 cyclodiphosphate dehydratase (EC 1.17.7.1), encoded by NRG857_12515.
- 1-hydroxy-2-methyl-2-(E)-butenyl 4-diphosphate + H+ + NADH → Dimethylallyl diphosphate + H2O + NAD+ in the cytosol. 1-hydroxy-2-methyl-2-(E)-butenyl 4-diphosphate reductase (dmpp) (EC 1.17.1.2), encoded by NRG857_00140.
- 1-hydroxy-2-methyl-2-(E)-butenyl 4-diphosphate + H+ + NADPH ⇌ Dimethylallyl diphosphate + H2O + NADP+ in the cytosol. 4-hydroxy-3-methylbut-2-enyl diphosphate reductase (NADP), reversible (EC 1.17.1.2), encoded by NRG857_00140.
- 1-hydroxy-2-methyl-2-(E)-butenyl 4-diphosphate + H+ + NADH → H2O + Isopentenyl diphosphate + NAD+ in the cytosol. 1-hydroxy-2-methyl-2-(E)-butenyl 4-diphosphate reductase (ipdp) (EC 1.17.1.2), encoded by NRG857_00140.
- 2-trans,6-trans,10-trans-geranylgeranyl diphosphate(3-) + Isopentenyl diphosphate → all-trans-Pentaprenyl diphosphate + Diphosphate in the cytosol. geranylgeranyltranstransferase (EC 2.5.1.81), encoded by NRG857_15805.
- Isopentenyl diphosphate + all-trans-Pentaprenyl diphosphate → all-trans-Hexaprenyl diphosphate + Diphosphate in the cytosol. trans-pentaprenyltranstransferase (EC 2.5.1.90), encoded by NRG857_15805.
- all-trans-Hexaprenyl diphosphate + Isopentenyl diphosphate → all-trans-Heptaprenyl diphosphate + Diphosphate in the cytosol. trans-hexaprenyltranstransferase (EC 2.5.1.30), encoded by NRG857_15805.
- all-trans-Heptaprenyl diphosphate + Isopentenyl diphosphate → all-trans-Octaprenyl diphosphate + Diphosphate in the cytosol. all-trans-Heptaprenyltransferase (EC 2.5.1.90), encoded by NRG857_15805.
- Farnesyl diphosphate + 4 Isopentenyl diphosphate → all-trans-Heptaprenyl diphosphate + 4 Diphosphate in the cytosol. prenyl transferase (EC 2.5.1.30), no gene assigned.
- 1-hydroxy-2-methyl-2-(E)-butenyl 4-diphosphate + H+ + NADPH → H2O + Isopentenyl diphosphate + NADP+ in the cytosol. isopentenyl-diphosphateNAD(P)+ oxidoreductase (EC 1.17.1.2), encoded by NRG857_00140.
- 4-hydroxybenzoate + all-trans-Nonaprenyl diphosphate; solanesyl diphosphate ⇌ Nonaprenyl-4-hydroxybenzoate + Diphosphate in the cytosol. solanesyl-diphosphate:4-hydroxybenzoate nonaprenyltransferase, encoded by NRG857_20190.